# Cardiolipin Biosynthesis CL(18:2(9Z,12Z)/18:0/22:5(4Z,7Z,10Z,13Z,16Z)/20:3(11Z,14Z,17Z)) (SMP0217350)

Organism: Homo sapiens
Category: Metabolite Pathway / Metabolic

## Summary
Cardiolipin (CL) is an important component of the inner mitochondrial membrane where it constitutes about 20% of the total lipid composition. It is essential for the optimal function of numerous enzymes that are involved in mitochondrial energy metabolism (Wikipedia). Cardiolipin biosynthesis occurs mainly in the mitochondria, but there also exists an alternative synthesis route for CDP-diacylglycerol that takes place in the endoplasmic reticulum. This second route may supplement this pathway. All membrane-localized enzymes are coloured dark green in the image. First, dihydroxyacetone phosphate (or glycerone phosphate) from glycolysis is used by the cytosolic enzyme glycerol-3-phosphate dehydrogenase [NAD(+)] to synthesize sn-glycerol 3-phosphate. Second, the mitochondrial outer membrane enzyme glycerol-3-phosphate acyltransferase esterifies an acyl-group to the sn-1 position of sn-glycerol 3-phosphate to form 1-acyl-sn-glycerol 3-phosphate (lysophosphatidic acid or LPA). Third, the enzyme 1-acyl-sn-glycerol-3-phosphate acyltransferase converts LPA into phosphatidic acid (PA or 1,2-diacyl-sn-glycerol 3-phosphate) by esterifying an acyl-group to the sn-2 position of the glycerol backbone. PA is then transferred to the inner mitochondrial membrane to continue cardiolipin synthesis. Fourth, magnesium-dependent phosphatidate cytidylyltransferase catalyzes the conversion of PA into CDP-diacylglycerol. Fifth, CDP-diacylglycerol--glycerol-3-phosphate 3-phosphatidyltransferase synthesizes phosphatidylglycerophosphate (PGP). Sixth, phosphatidylglycerophosphatase and protein-tyrosine phosphatase dephosphorylates PGP to form phosphatidylglycerol (PG). Last, cardiolipin synthase catalyzes the synthesis of cardiolipin by transferring a phosphatidyl group from a second CDP-diacylglycerol to PG. It requires a divalent metal cation cofactor.

## References
PMID 16678169, PMID 21173190, PMID 22409430, PMID 18238778, PMID 16460752, PMID 24549054, PMID 7772607, PMID 14702039, PMID 17974005